One subsystem of SRR9205802.asm1 (Gibbons-Lab/2021_microbiome_course_data), a genome-scale metabolic model of an organism or community that the file does not name: 15 reactions and 19 genes.
The model file names no subsystems; reactions are grouped by the subsystem or pathway that their identifiers have in BiGG, VMH, KEGG or MetaCyc, so a group may be only a fragment of its pathway.

- GTP + 3 H2O => 2 5 Diamino 6 hydroxy 4 5 phosphoribosylamino pyrimidine + Formate + 2 H+ + Diphosphate in the cytosol. GTP cyclohydrolase II, encoded by k141_35_81.
- ATP + GTP => AMP + Guanosine 3'-diphosphate 5'-triphosphate + H+ in the cytosol. ATP:GTP 3'-diphosphotransferase (EC 2.7.6.5), encoded by k141_35_30.
- H2O + NMN => Phosphate + N Ribosylnicotinamide in the cytosol. Nicotinamide ribonucleotide phosphohydrolase, encoded by k141_55_270.
- Phosphate + N Ribosylnicotinamide <=> Nicotinamide + Alpha-D-Ribose 1-phosphate + H+ in the cytosol. Purine-nucleoside phosphorylase, encoded by k141_35_203.
- Nicotinate D-ribonucleoside + Phosphate <=> Nicotinate + Alpha-D-Ribose 1-phosphate + H+ in the cytosol. Nucleotide phosphatase, encoded by k141_35_203.
- Beta-Alanine + ATP + (R)-Pantoate => AMP + (R)-Pantothenate + Diphosphate + H+ in the cytosol. Pantothenate synthase, encoded by k141_68_13.
- D-4'-Phosphopantothenate + CTP + L-Cysteine => N-((R)-4-Phosphopantothenoyl)-L-cysteine + CMP + Diphosphate + H+ in the cytosol. Phosphopantothenate-cysteine ligase, encoded by k141_55_221.
- 4-(1-D-Ribitylamino)-5-aminouracil + 3,4-dihydroxy-2-butanone 4-phosphate => 6,7-Dimethyl-8-(1-D-ribityl)lumazine + 2 H2O + Phosphate in the cytosol. Riboflavin synthase, encoded by k141_55_307.
- Fe2+ + Staphyloferrin A <=> Iron bound extracellular staphyloferrin A in the extracellular space. Staphyloferrin A Mediated Iron Acquisition, encoded by k141_55_260.
- Fe2+ + Staphyloferrin B <=> Iron bound extracellular staphyloferrin B in the extracellular space. Staphyloferrin B Mediated Iron Acquisition, encoded by k141_55_260.
- 2 Superoxide anion + 2 H+ => Hydrogen peroxide + O2 in the cytosol. Superoxide dismutase, encoded by k141_55_178.
- Hydrogen peroxide + Reduced thioredoxin => 2 H2O + Oxidized thioredoxin in the cytosol. Hydrogen peroxide reductase (thioredoxin) (EC 1.11.1.15, 1.11.1.16), encoded by k141_35_190 or k141_35_73 or k141_55_494 or (k141_33_197 and k141_55_494) or (k141_35_190 and k141_35_33) or (k141_35_190 and k141_35_73) or (k141_35_190 and k141_55_494) or (k141_35_190 and k141_55_494 and k141_55_495).
- GcvH N6-(lipoyl)lysine + Glycine + H+ => CO2 + S-Aminomethyldihydrolipoylprotein (gcvH) in the cytosol. Glycine-cleavage complex, encoded by k141_55_211 and k141_55_272.
- S-Aminomethyldihydrolipoylprotein (gcvH) + 5,6,7,8-Tetrahydrofolate => Dihydrolipolprotein (gcvH) + 5,10-Methylenetetrahydrofolate + Ammonium in the cytosol. Glycine cleavage complex, encoded by k141_3_208 and k141_55_211.
- Dihydrolipolprotein (gcvH) + Nicotinamide adenine dinucleotide <=> GcvH N6-(lipoyl)lysine + H+ + Nicotinamide adenine dinucleotide - reduced in the cytosol. Glycine-cleavage complex, encoded by k141_35_54 and k141_55_211.

Subsystem: Cofactor and Prosthetic Group Metabolism